irrev_iPiccel954_patched_WT_Air (pnnl/p_celeri_GEM): Amino sugar and nucleotide sugar metabolism
Organism: an organism or community that the file does not name
6 reactions and 11 genes.

1. UDP-L-arabinose_4-epimerase, EC 5.1.3.5
   UDP-D-xylose → UDP-L-arabinose  (cytosol)
   Genes: GENE4067691 or GENE4062536 or GENE4063254

2. UTP:N-acetyl-alpha-D-glucosamine-1-phosphate_uridylyltransferase, EC 2.7.7.23
   N-Acetyl-D-glucosamine 1-phosphate + UTP → Diphosphate + UDP-N-acetyl-D-glucosamine  (cytosol)
   Genes: GENE4065812 or GENE4065812 or GENE4063805

3. UDP-D-galactose:NAD+_6-oxidoreductase, EC 1.1.1.-
   H2O + 2 Nicotinamide adenine dinucleotide + UDP-galactose → 2 Nicotinamide adenine dinucleotide - reduced + UDP-D-galacturonate  (cytosol)
   Genes: GENE4065332

4. acetyl-CoA:D-glucosamine-6-phosphate_N-acetyltransferase, EC 2.3.1.4
   Acetyl-CoA + D-Glucosamine 6-phosphate → N-Acetyl-D-glucosamine 6-phosphate + Coenzyme A  (cytosol)
   Genes: GENE4065779

5. D-glucosamine-6-phosphate aminohydrolase (ketol isomerizing), EC 3.5.99.6
   D-Glucosamine 6-phosphate + H2O → beta-D-Fructose 6-phosphate + Ammonium  (cytosol)
   Genes: GENE4065737 or GENE4065737

6. L-glutamine:D-fructose-6-phosphate isomerase (deaminating), EC 2.6.1.16
   beta-D-Fructose 6-phosphate + L-Glutamine → D-Glucosamine 6-phosphate + L-Glutamate  (cytosol)
   Genes: GENE4065159 or GENE4068231 or GENE4068232